AGORA2 Escherichia coli 2726800: Cholesterol metabolism
Organism: Escherichia coli 2726800
4 reactions and 3 genes.

1. Dimethylallyltranstransferase (DMATT), EC 2.5.1.1
   Dimethylallyl diphosphate + Isopentenyl diphosphate => Geranyl diphosphate + Diphosphate  (cytosol)
   Genes: EC2726800_RS03100 and EC2726800_RS19940 and unknown genes

2. Geranyltranstransferase (GRTT), EC 2.5.1.10
   Geranyl diphosphate + Isopentenyl diphosphate => Farnesyl diphosphate + Diphosphate  (cytosol)
   Genes: (EC2726800_RS03100 and unknown genes and EC2726800_RS19940) or EC2726800_RS03100

3. Farnesyltranstransferase (FRTT), EC 2.5.1.29
   Farnesyl diphosphate + Isopentenyl diphosphate => 2-trans,6-trans,10-trans-geranylgeranyl diphosphate(3-) + Diphosphate  (cytosol)
   Genes: EC2726800_RS19940

4. Farnesyltranstransferase (Trans, Trans, Cis-Geranylgeranyl Diphosphate-Generating) (FT), EC 2.5.1.-
   Farnesyl diphosphate + Isopentenyl diphosphate => Diphosphate + trans,trans,cis-Geranylgeranyl diphosphate  (cytosol)
   Genes: EC2726800_RS01680